One subsystem of 2702.523 (emmamglass/bacterialvaginosis_interactions), a genome-scale metabolic model of Gardnerella vaginalis: 3 reactions and 2 genes.
The model file names no subsystems; reactions are grouped by the subsystem or pathway that their identifiers have in BiGG, VMH, KEGG or MetaCyc, so a group may be only a fragment of its pathway.
Identifiers like gvg:HMPREF0421_20574 are KEGG genes, often of other species, which seem to stand in for this genome's matching genes.

1. Acetate Kinase (Ec:2.7.2.1), EC 2.7.2.15
   Acetate + ATP <=> Acetylphosphate + ADP  (cytosol)
   Genes: gvg:HMPREF0421_20574

2. Acetyl-Coa:Phosphate Acetyltransferase, EC 2.3.1.8
   Phosphate + Acetyl-CoA <=> CoA + Acetylphosphate  (cytosol)
   Genes: gvh:HMPREF9231_0975

3. Cysteamine:oxygen oxidoreductase, EC 1.13.11.19
   Cysteamine + O2 <=> Hypotaurine + H+  (cytosol)

Subsystem: Taurine and hypotaurine metabolism